AGORA2 Lactobacillus delbrueckii subsp bulgaricus ND02: Aminosugar metabolism
Organism: Lactobacillus delbrueckii subsp bulgaricus ND02
14 reactions and 18 genes.
Reactions are grouped by the subsystem they have in other AGORA2 strains.

1. N-Acetylneuraminate 9-Phosphate Pyruvate-Lyase (Pyruvate-Phosphorylating), EC 2.5.1.57
   N-acetyl-D-mannosamine 6-phosphate(2-) + H2O + Phosphoenolpyruvate → N-Acetylneuraminate 9-phosphate + phosphate  (cytoplasm)
   Genes: WP_013439954.1

2. N-Acetylglucosamine-6-Phosphate Deacetylase, EC 3.5.1.25
   N-acetyl-D-glucosamine 6-phosphate(2-) + H2O → Acetate + D-Glucosamine 6-phosphate  (cytoplasm)
   Genes: LDBND_RS00875 or WP_013438991.1

3. Glucosamine-6-Phosphate Deaminase, EC 3.5.99.6
   D-Glucosamine 6-phosphate + H2O → D-Fructose 6-phosphate + Ammonium  (cytoplasm)
   Genes: LDBND_RS10440 or WP_013440358.1

4. Glutamine-Fructose-6-Phosphate Transaminase, EC 2.6.1.16
   D-Fructose 6-phosphate + L-glutamine → D-Glucosamine 6-phosphate + L-glutamate  (cytoplasm)
   Genes: 767455.3.438.peg

5. Hexosaminidase, EC 3.2.1.52
   N,N-diacetylchitobiose + H2O ⇌ 2 N-acetyl-D-glucosamine  (cytoplasm)
   Genes: LDBND_RS07830

6. UDPglucosamine 4-epimerase
   UDP-glucosamine ⇌ UDP-galactosamine  (cytoplasm)
   Genes: LDBND_RS08505

7. UDP-N-Acetylglucosamine Diphosphorylase, EC 2.7.7.23
   N-Acetyl-D-glucosamine 1-phosphate + H+ + UTP → Diphosphate + UDP-N-acetyl-alpha-D-glucosamine(2-)  (cytoplasm)
   Genes: 767455.3.291_5_4.peg

8. UDP-N-acetylglucosamine 2-epimerase, EC 5.1.3.14
   UDP-N-acetyl-alpha-D-glucosamine(2-) ⇌ UDP-N-acetyl-D-mannosamine  (cytoplasm)
   Genes: WP_013439211.1 or LDBND_RS02435

9. beta-1,4-N-acetylmannosaminyltransferase, EC 2.4.1.187
   UDP-N-acetyl-D-mannosamine + Undecaprenyl diphospho N-acetyl-glucosamine ⇌ N-Acetyl-beta-D-mannosaminyl-1,4-N-acetyl-D- glucosaminyldiphosphoundecaprenol + H+ + UDP  (cytoplasm)
   Genes: LDBND_RS01945

10. UDP-N-acetyl-D-glucosamine 2-epimerase (Hydrolysis), EC 3.2.1.183, 5.1.3.14, 5.1.3.7
   H2O + UDP-N-acetyl-alpha-D-glucosamine(2-) ⇌ N-acetyl-D-mannosamine + H+ + UDP  (cytoplasm)
   Genes: WP_013439211.1 or LDBND_RS02435

11. N-acetylneuraminate synthase, EC 2.5.1.56, 4.1.3.19
   N-acetyl-D-mannosamine + H2O + Phosphoenolpyruvate → N-acetylneuraminate + phosphate  (cytoplasm)
   Genes: WP_013439954.1

12. UDP-N-Acetylglucosamine 4-Epimerase, EC 5.1.3.7
   UDP-N-acetyl-alpha-D-glucosamine(2-) ⇌ UDP-N-acetyl-D-galactosamine(2-)  (cytoplasm)
   Genes: LDBND_RS08505

13. UDP-N-acetylglucosamine 1-carboxyvinyltransferase (EC 2.5.1.7)
   Phosphoenolpyruvate + UDP-N-acetyl-alpha-D-glucosamine(2-) ⇌ phosphate + UDP-N-acetyl-3-O-(1-carboxyvinyl)-D-glucosamine  (cytoplasm)
   Genes: LDBND_RS01485 or WP_013439086.1

14. UDPgalactopyranose mutase, EC 5.4.99.9
   UDP-D-galactose(2-) → UDP-D-galacto-1,4-furanose  (cytoplasm)
   Genes: WP_013440207.1 or WP_013440164.1 or LDBND_RS09215 or LDBND_RS09455

Genes: WP_013439954.1, LDBND_RS00875, WP_013438991.1, LDBND_RS07830, LDBND_RS08505, LDBND_RS10440, WP_013440358.1, 767455.3.438.peg, LDBND_RS01945, WP_013439211.1, LDBND_RS02435, LDBND_RS01485, WP_013439086.1, 767455.3.291_5_4.peg, WP_013440207.1, WP_013440164.1, LDBND_RS09215, LDBND_RS09455